AGORA2 Escherichia coli FDA507: Pentose and glucuronate interconversions
Organism: Escherichia coli FDA507
27 reactions and 44 genes.

- D-ribulose 5-phosphate(2-) ⇌ D-Arabinose 5-phosphate in the cytosol. arabinose-5-phosphate isomerase (EC 5.3.1.13), encoded by BD37_RS06100 or BD37_RS07865.
- L-arabinitol + Nicotinamide adenine dinucleotide ⇌ L-arabinose + proton + Nicotinamide adenine dinucleotide - reduced in the cytosol. L-Arabitol:NAD+ 1-oxidoreductase, encoded by WP_001186359.1.
- L-arabinitol + Nicotinamide adenine dinucleotide phosphate ⇌ L-arabinose + proton + Nicotinamide adenine dinucleotide phosphate - reduced in the cytosol. L-arabinitol:NADP oxidoreductase (EC 1.1.1.21), encoded by WP_001186359.1.
- L-arabinose ⇌ L-Ribulose in the cytosol. L-arabinose isomerase (EC 5.3.1.4), encoded by (WP_000151715.1 or BD37_RS24500) or (BD37_RS11985 or WP_001170658.1 or BD37_RS11895 or BD37_RS14325).
- D-Altronate → 2-Dehydro-3-deoxy-D-gluconate + Water in the cytosol. altronate hydrolase (EC 4.2.1.7), encoded by WP_001199352.1 or BD37_RS06615.
- 2-Dehydro-3-deoxy-D-gluconate + ATP → 2-Dehydro-3-deoxy-D-gluconate 6-phosphate + ADP + proton in the cytosol. 2-dehydro-3-deoxygluconokinase (EC 2.7.1.178, 2.7.1.45), encoded by BD37_RS04490.
- 2-Dehydro-3-deoxy-D-gluconate + Nicotinamide adenine dinucleotide ⇌ 2,5-Diketo-3-deoxy-D-gluconate + proton + Nicotinamide adenine dinucleotide - reduced in the cytosol. 2-deoxy-D-gluconate 3-dehydrogenase, encoded by WP_000603526.1 or BD37_RS07870.
- 2-Deoxy-D-gluconate + Nicotinamide adenine dinucleotide ⇌ 3-Dehydro-2-deoxy-D-gluconate + proton + Nicotinamide adenine dinucleotide - reduced in the cytosol. 2-deoxy-D-gluconate 3-dehydrogenase, encoded by BD37_RS07870 or WP_000603526.1.
- D-ribose ⇌ D-ribulose in the cytosol. D ribose aldose ketose isomerase, encoded by BD37_RS16230.
- L-Galactono-1,4-lactone + O2 ⇌ L-ascorbate + Hydrogen peroxide + proton in the cytosol. L-Galactono-1,4-lactone:oxygen 3-oxidoreductase, encoded by WP_000853959.1.
- gamma-D-Galactonolactone + Water ⇌ D-Galactonate + proton in the cytosol. D-Galactono-1,4-lactone hydroxyacylhydrolase, encoded by WP_000635546.1.
- ATP + D-Galacturonate ⇌ ADP + D-Galacturonate 1-phosphate in the cytosol. ATP:D-galacturonate 1-phosphotransferase, encoded by WP_001295424.1.
- D-glucuronate ⇌ D-Fructuronate in the cytosol. glucuronate isomerase (D-glucuronate) (EC 5.3.1.12), encoded by WP_000187445.1 or BD37_RS06610.
- D-Mannonate + Nicotinamide adenine dinucleotide ⇌ D-Fructuronate + proton + Nicotinamide adenine dinucleotide - reduced in the cytosol. Mannonate oxidoreductase (EC 1.1.1.57), encoded by (BD37_RS14960 or BD37_RS00475) or WP_000208194.1.
- D-Galacturonate ⇌ D-Tagaturonate in the cytosol. glucuronate isomerase (D-galacturonate) (EC 5.3.1.12), encoded by WP_000187445.1 or BD37_RS06610.
- D-Altronate + Nicotinamide adenine dinucleotide ⇌ proton + Nicotinamide adenine dinucleotide - reduced + D-Tagaturonate in the cytosol. tagaturonate reductase (EC 1.1.1.58), encoded by BD37_RS15075 or WP_000854633.1.
- 3-keto-L-gulonate-6-phosphate + proton → Carbon dioxide + L-Xylulose 5-phosphate in the cytosol. 3-keto-L-gulonate 6-phosphate decarboxylase (EC 4.1.1.85), encoded by BD37_RS00970.
- L-Ribulose 5-phosphate ⇌ L-Xylulose 5-phosphate in the cytosol. L-ribulose-5-phosphate 3-epimerase (EC 5.1.3.22, 5.-.-.-), encoded by 1005472.3.4278_38.peg or 1005472.3.5233_37.peg.
- proton + (R)-lactaldehyde + Nicotinamide adenine dinucleotide - reduced ⇌ (R)-propane-1,2-diol + Nicotinamide adenine dinucleotide in the cytosol. lacaldehyde reductase (R-propane-1,2-diol forming) (EC 1.1.1.77), encoded by BD37_RS08090 or WP_000013588.1.
- proton + (R)-lactaldehyde + Nicotinamide adenine dinucleotide phosphate - reduced ⇌ (R)-propane-1,2-diol + Nicotinamide adenine dinucleotide phosphate in the cytosol. Lacaldehyde reductase (R-propane-1,2-diol forming), NADPH (EC 1.1.1.21), encoded by WP_001186359.1.
- D-Mannonate → 2-Dehydro-3-deoxy-D-gluconate + Water in the cytosol. D-mannonate hydrolyase (EC 4.2.1.8), encoded by BD37_RS00480 or WP_000438581.1.
- ATP + D-ribulose 5-phosphate(2-) ⇌ ADP + proton + D-Ribulose 1,5-bisphosphate in the cytosol. ATP:D-ribulose-5-phosphate 1-phosphotransferase (EC 2.7.1.19), encoded by WP_001274677.1 or BD37_RS00130.
- L-Ribulose 5-phosphate ⇌ D-xylulose 5-phosphate(2-) in the cytosol. L-ribulose-phosphate 4-epimerase (EC 5.1.3.4), encoded by WP_000888654.1 or BD37_RS24505.
- ATP + L-xylulose ⇌ ADP + proton + L-Xylulose 1-phosphate in the cytosol. Rhamnulokinase (EC 2.7.1.5), encoded by BD37_RS02450 or WP_000144081.1.
- UDPglucose ⇌ Water + UDP-4-dehydro-6-deoxy-D-glucose in the cytosol. UDP-glucose 4,6-hydro-lyase (UDP-4-dehydro-6-deoxy-D-glucose-forming), encoded by BD37_RS00480 or WP_000438581.1.
- Water + 2 Nicotinamide adenine dinucleotide + UDPglucose ⇌ 3 proton + 2 Nicotinamide adenine dinucleotide - reduced + UDP-D-glucuronate in the cytosol. UDPglucoseNAD+ oxidoreductase (EC 1.1.1.22), encoded by WP_000704871.1 or BD37_RS12000.
- aldehydo-D-xylose ⇌ D-xylulose in the cytosol. xylose isomerase (EC 5.3.1.5), encoded by (WP_001149589.1 or BD37_RS04260) or (BD37_RS01830 or WP_000789986.1).

Genes: BD37_RS06100, BD37_RS07865, WP_001186359.1, WP_001199352.1, BD37_RS06615, WP_000151715.1, BD37_RS24500, BD37_RS11985, WP_001170658.1, BD37_RS11895, BD37_RS14325, BD37_RS04490, WP_000603526.1, BD37_RS07870, BD37_RS16230, WP_000853959.1, WP_000635546.1, WP_001295424.1, WP_000187445.1, BD37_RS06610, BD37_RS00970, BD37_RS08090, WP_000013588.1, BD37_RS14960, BD37_RS00475, WP_000208194.1, BD37_RS00480, WP_000438581.1, WP_001274677.1, BD37_RS00130, 1005472.3.4278_38.peg, 1005472.3.5233_37.peg, WP_000888654.1, BD37_RS24505, BD37_RS02450, WP_000144081.1, BD37_RS15075, WP_000854633.1, WP_000704871.1, BD37_RS12000, WP_001149589.1, BD37_RS04260, BD37_RS01830, WP_000789986.1